SUBSYSTEM: Folate Metabolism in Shewanella oneidensis MR-1
Subsystem of ShewyModel (benbowen/shewymodelfitness), a genome-scale metabolic model of Shewanella oneidensis MR-1. It holds 9 reactions and 10 genes.

1. Glycolaldehyde dehydrogenase (GCALDD), EC 1.2.1.21
   Glycolaldehyde + H2O + NAD+ → Glycolate + 2 H+ + NADH  (C)
   Genes: GENE_ASSOCIATION:

2. Glycolate dehydrogenase (NAD) (GLYCLTDXR)
   Glycolate + NAD+ ⇌ Glyoxylate + H+ + NADH  (C)
   Genes: GENE_ASSOCIATION:

3. Methionyl-tRNA formyltransferase (FMETTRS), EC 2.1.2.9
   10-Formyltetrahydrofolate + L-Methionyl-tRNA (Met) → N-Formylmethionyl-tRNA + 5,6,7,8-Tetrahydrofolate  (C)
   Genes: GENE_ASSOCIATION: (SO0031)

4. formate-tetrahydrofolate ligase (FTHFL)
   ATP + Unnamed39 + 5,6,7,8-Tetrahydrofolate → 10-Formyltetrahydrofolate + ADP + Phosphate  (C)
   Genes: GENE_ASSOCIATION: (SO0560)

5. formyltetrahydrofolate deformylase (FTHFD), EC 3.5.1.10
   10-Formyltetrahydrofolate + H2O → Unnamed39 + H+ + 5,6,7,8-Tetrahydrofolate  (C)
   Genes: GENE_ASSOCIATION: (SO1624)

6. Glycine Cleavage System (GLYCL), EC 1.4.4.2, 1.8.1.4, 2.1.2.10
   Glycine + NAD+ + 5,6,7,8-Tetrahydrofolate → CO2 + 5,10-Methylenetetrahydrofolate + NADH + Ammonium  (C)
   Genes: GENE_ASSOCIATION: (SO0780 and SO0781 and SO0779 and SO0426)

7. methylenetetrahydrofolate dehydrogenase (NADP) (MTHFD), EC 1.5.1.5
   5,10-Methylenetetrahydrofolate + NADP+ ⇌ 5,10-Methenyltetrahydrofolate + NADPH  (C)
   Genes: GENE_ASSOCIATION: (SO1792)

8. methenyltetrahydrofolate cyclohydrolase (MTHFC), EC 1.5.1.15, 3.5.4.9
   H2O + 5,10-Methenyltetrahydrofolate ⇌ 10-Formyltetrahydrofolate + H+  (C)
   Genes: GENE_ASSOCIATION: (SO1792)

9. 5,10-methylenetetrahydrofolate reductase (NADH) (MTHFR2), EC 1.5.1.20
   2 H+ + 5,10-Methylenetetrahydrofolate + NADH → 5-Methyltetrahydrofolate + NAD+  (C)
   Genes: GENE_ASSOCIATION: (SO4054)

Genes: GENE_ASSOCIATION:, SO0031, SO1624, SO0560, SO0780, SO0781, SO0779, SO0426, SO1792, SO4054